SRR9220223.asm1 (Gibbons-Lab/2021_microbiome_course_data): Transport, ABC system
Organism: an organism or community that the file does not name
23 reactions and 28 genes.
The model file names no subsystems; reactions are grouped by the subsystem or pathway that their identifiers have in BiGG, VMH, KEGG or MetaCyc, so a group may be only a fragment of its pathway.

- 4-Aminobutanoate [periplasm] + ATP [cytosol] + H2O [cytosol] => 4-Aminobutanoate [cytosol] + ADP [cytosol] + H+ [cytosol] + Phosphate [cytosol]. GABA transport via ABC system  periplasm, encoded by k141_153_32 and k141_238_22 and k141_284_20.
- L-alanine-L-glutamate [periplasm] + ATP [cytosol] + H2O [cytosol] => L-alanine-L-glutamate [cytosol] + ADP [cytosol] + H+ [cytosol] + Phosphate [cytosol]. L Alaninylglutamate  LalaLglu  transport via ABC system  periplasm, encoded by k141_9_26 and k141_9_28 and k141_9_29 and k141_9_30 and k141_9_31.
- L alaninylhistidine [periplasm] + ATP [cytosol] + H2O [cytosol] => ADP [cytosol] + L alaninylhistidine [cytosol] + H+ [cytosol] + Phosphate [cytosol]. L Alaninylhistidine  Ala His  transport via ABC system  periplasm, encoded by k141_9_26 and k141_9_28 and k141_9_29 and k141_9_30 and k141_9_31.
- L alaninylleucine [periplasm] + ATP [cytosol] + H2O [cytosol] => ADP [cytosol] + L alaninylleucine [cytosol] + H+ [cytosol] + Phosphate [cytosol]. L Alaninylleucine  Ala Leu  transport via ABC system  periplasm, encoded by k141_9_26 and k141_9_28 and k141_9_29 and k141_9_30 and k141_9_31.
- L alaninylthreonine [periplasm] + ATP [cytosol] + H2O [cytosol] => ADP [cytosol] + L alaninylthreonine [cytosol] + H+ [cytosol] + Phosphate [cytosol]. L Alaninylthreonine  Ala thr  transport via ABC system  periplasm, encoded by k141_9_26 and k141_9_28 and k141_9_29 and k141_9_30 and k141_9_31.
- L alaninyltryptophan [periplasm] + ATP [cytosol] + H2O [cytosol] => ADP [cytosol] + L alaninyltryptophan [cytosol] + H+ [cytosol] + Phosphate [cytosol]. L Alaninyltryptophan  Ala Trp  transport via ABC system  periplasm, encoded by k141_9_26 and k141_9_28 and k141_9_29 and k141_9_30 and k141_9_31.
- ATP [cytosol] + L-Carnosine [periplasm] + H2O [cytosol] => ADP [cytosol] + L-Carnosine [cytosol] + H+ [cytosol] + Phosphate [cytosol]. Carnosine transport via ABC system  periplasm, encoded by k141_9_26 and k141_9_28 and k141_9_29 and k141_9_30 and k141_9_31.
- ATP [cytosol] + H2O [cytosol] + D-Ornithine [periplasm] => ADP [cytosol] + H+ [cytosol] + D-Ornithine [cytosol] + Phosphate [cytosol]. D Ornithine transport via ABC system  periplasm, encoded by k141_134_121 and k141_134_122 and k141_238_15 and k141_238_17.
- ATP [cytosol] + H2O [cytosol] + D Valine [periplasm] => ADP [cytosol] + H+ [cytosol] + Phosphate [cytosol] + D Valine [cytosol]. D valine transport via ABC system  periplasm, encoded by k141_185_113 and k141_185_114 and k141_185_115 and k141_185_116 and k141_185_119.
- ATP [cytosol] + L glycinylglutamine [periplasm] + H2O [cytosol] => ADP [cytosol] + L glycinylglutamine [cytosol] + H+ [cytosol] + Phosphate [cytosol]. L Glycinylglutamine  Gly Gln  transport via ABC system  periplasm, encoded by k141_9_26 and k141_9_28 and k141_9_29 and k141_9_30 and k141_9_31.
- ATP [cytosol] + L glycinylglutamate [periplasm] + H2O [cytosol] => ADP [cytosol] + L glycinylglutamate [cytosol] + H+ [cytosol] + Phosphate [cytosol]. L Glycinylglutamate  Gly Glu  transport via ABC system  periplasm, encoded by k141_9_26 and k141_9_28 and k141_9_29 and k141_9_30 and k141_9_31.
- ATP [cytosol] + Glycylglycine [periplasm] + H2O [cytosol] => ADP [cytosol] + Glycylglycine [cytosol] + H+ [cytosol] + Phosphate [cytosol]. L Glycinilglycine  Gly Gly  transport via ABC system  periplasm, encoded by k141_9_26 and k141_9_28 and k141_9_29 and k141_9_30 and k141_9_31.
- ATP [cytosol] + L Glycinylmethionine [periplasm] + H2O [cytosol] => ADP [cytosol] + L Glycinylmethionine [cytosol] + H+ [cytosol] + Phosphate [cytosol]. L Glycinylmethionine  Gly Met  transport via ABC system  periplasm, encoded by k141_9_26 and k141_9_28 and k141_9_29 and k141_9_30 and k141_9_31.
- ATP [cytosol] + Glycylphenylalanine [periplasm] + H2O [cytosol] => ADP [cytosol] + Glycylphenylalanine [cytosol] + H+ [cytosol] + Phosphate [cytosol]. L Glycinilphenylalanin  Gly Phe  transport via ABC system  periplasm, encoded by k141_9_26 and k141_9_28 and k141_9_29 and k141_9_30 and k141_9_31.
- ATP [cytosol] + L glycinylserine [periplasm] + H2O [cytosol] => ADP [cytosol] + L glycinylserine [cytosol] + H+ [cytosol] + Phosphate [cytosol]. L Glycinylserine  Gly Ser  transport via ABC system  periplasm, encoded by k141_9_26 and k141_9_28 and k141_9_29 and k141_9_30 and k141_9_31.
- ATP [cytosol] + H2O [cytosol] + L histidinylglycine [periplasm] => ADP [cytosol] + H+ [cytosol] + L histidinylglycine [cytosol] + Phosphate [cytosol]. L Histidinylglycine  His Gly  transport via ABC system  periplasm, encoded by k141_9_26 and k141_9_28 and k141_9_29 and k141_9_30 and k141_9_31.
- ATP [cytosol] + H2O [cytosol] + L histidinylhistidine [periplasm] => ADP [cytosol] + H+ [cytosol] + L histidinylhistidine [cytosol] + Phosphate [cytosol]. L Histidinylhistidine  His His  transport via ABC system  periplasm, encoded by k141_9_26 and k141_9_28 and k141_9_29 and k141_9_30 and k141_9_31.
- ATP [cytosol] + H2O [cytosol] + Leucylleucine [periplasm] => ADP [cytosol] + H+ [cytosol] + Leucylleucine [cytosol] + Phosphate [cytosol]. L leucylleucine  leuleu  transport via ABC system  periplasm, encoded by k141_9_26 and k141_9_28 and k141_9_29 and k141_9_30 and k141_9_31.
- ATP [cytosol] + H2O [cytosol] + Phenylacetaldehyde [periplasm] => ADP [cytosol] + H+ [cytosol] + Phenylacetaldehyde [cytosol] + Phosphate [cytosol]. Phenylacetaldehyde transport via ABC system  periplasm, encoded by k141_23_6.
- ATP [cytosol] + H2O [cytosol] + Phenethylamine [periplasm] => ADP [cytosol] + H+ [cytosol] + Phenethylamine [cytosol] + Phosphate [cytosol]. Phenyl ethylamine transport via ABC system  periplasm, encoded by k141_23_6.
- ATP [cytosol] + H2O [cytosol] + Siroheme [periplasm] => ADP [cytosol] + H+ [cytosol] + Phosphate [cytosol] + Siroheme [cytosol]. Siroheme transport via ABC system  periplasm to cytosol, encoded by k141_152_10 and k141_152_11 and k141_152_6 and k141_310_8.
- ATP [cytosol] + H2O [cytosol] + Urea [periplasm] => ADP [cytosol] + H+ [cytosol] + Phosphate [cytosol] + Urea [cytosol]. Urea transport via ABC system (periplasm), encoded by k141_185_113 and k141_185_114 and k141_185_116. Rhea 32803, 32804; MetaNetX MNXR105155.
- ATP [cytosol] + H2O [cytosol] + Pentanesulfonate [periplasm] => ADP [cytosol] + H+ [cytosol] + Pentanesulfonate [cytosol] + Phosphate [cytosol]. Pentanesulfonate transport via ABC system  periplasm, encoded by (k141_23_25 and k141_23_26 and k141_23_28) or (k141_263_20 and k141_263_21 and k141_263_22). MetaNetX MNXR105297.

Genes: k141_153_32, k141_238_22, k141_284_20, k141_9_26, k141_9_28, k141_9_29, k141_9_30, k141_9_31, k141_134_121, k141_134_122, k141_238_15, k141_238_17, k141_185_113, k141_185_114, k141_185_115, k141_185_116, k141_185_119, k141_23_6, k141_152_10, k141_152_11, k141_152_6, k141_310_8, k141_23_25, k141_23_26, k141_23_28, k141_263_20, k141_263_21, k141_263_22